Histidine metabolism in an organism or community that the file does not name
Subsystem of SRR9206035.asm1 (Gibbons-Lab/2021_microbiome_course_data), a genome-scale metabolic model of an organism or community that the file does not name. It holds 21 reactions and 15 genes.
The model file names no subsystems; reactions are grouped by the subsystem or pathway that their identifiers have in BiGG, VMH, KEGG or MetaCyc, so a group may be only a fragment of its pathway.

reaction | equation | compartment | EC | gene rule | PMID
Allantoate amidinohydrolase  reversible | Allantoate + H2O <=> (-)-Ureidoglycolate + Urea | cytosol | 3.5.3.4 | - | -
N-Formyl-L-glutamate amidohydrolase | N-Formyl-L-glutamate + H2O => Formate + L-Glutamate + H+ | cytosol | 3.5.1.68 | - | -
Histidinol-phosphate transaminase | L-Glutamate + 3-(Imidazol-4-yl)-2-oxopropyl phosphate => 2-Oxoglutarate + L-Histidinol phosphate | cytosol | 2.6.1.9 | k141_21_30 | -
Histidinol-phosphatase | H2O + L-Histidinol phosphate => L-Histidinol + Phosphate | cytosol | 3.1.3.15 | k141_21_31 or k141_62_19 | -
Histidinol dehydrogenase, cytosol | H2O + L-Histidinol + 2 NAD+ => 3 H+ + L-Histidine + 2 NADH | cytosol | 1.1.1.23 | k141_21_29 | -
Histidase r | L-Histidine => Ammonium + Urocanate | cytosol | 4.3.1.3 | k141_45_15 | -
Urocanase | H2O + Urocanate => 4-Imidazolone-5-propanoate | cytosol | 4.2.1.49 | k141_45_14 | -
4 Imidazolone 5 propanoate propionase | 4-Imidazolone-5-propanoate + H2O => N-Formimino-L-glutamate | cytosol | - | k141_45_16 | -
N Formimino L glutamate formiminohydrolase | H2O + N-Formimino-L-glutamate => Formamide + L-Glutamate | cytosol | - | - | -
Imidazolonepropionase | 4-Imidazolone-5-propanoate + H2O => N-Formimidoyl-L-glutamate | cytosol | 3.5.2.7 | k141_45_16 | -
Formimidoyltransferase cyclodeaminase | N-Formimidoyl-L-glutamate + 5,6,7,8-Tetrahydrofolate => 5-Formiminotetrahydrofolate + L-Glutamate | cytosol | 2.1.2.5, 4.3.1.4 | k141_45_13 | -
Histidinol dehydrogenase | H2O + L-Histidinol + 2 NAD+ => 3 H+ + L-Histidine + 2 NADH | cytosol | 1.1.1.23 | k141_21_29 | -
Histidinol dehydrogenase step (Histidinal forming) | L-Histidinol + NAD+ <=> H+ + L-histidinal + NADH | cytosol | - | k141_21_29 | -
Histidinol dehydrogenase (histidine forming) | H2O + L-histidinal + NAD+ => 2 H+ + L-Histidine + NADH | cytosol | - | k141_21_29 | -
Phosphoribosylpyrophosphate synthetase | ATP + Alpha-D-Ribose 5-phosphate <=> AMP + H+ + 5-Phospho-alpha-D-ribose 1-diphosphate | cytosol | 2.7.6.1 | k141_21_235 | -
ATP phosphoribosyltransferase | ATP + 5-Phospho-alpha-D-ribose 1-diphosphate => Diphosphate + 1-(5-Phosphoribosyl)-ATP | cytosol | 2.4.2.17 | k141_21_28 | -
Phosphoribosyl-ATP pyrophosphatase | H2O + 1-(5-Phosphoribosyl)-ATP => H+ + Diphosphate + 1-(5-Phosphoribosyl)-AMP | cytosol | 3.6.1.31 | k141_21_29 or k141_21_35 or k141_62_63 | -
Phosphoribosyl-AMP cyclohydrolase | H2O + 1-(5-Phosphoribosyl)-AMP => 1-(5-Phosphoribosyl)-5-[(5-phosphoribosylamino)methylideneamino]imidazole-4-carboxamide | cytosol | 3.5.4.19 | k141_21_29 or k141_21_35 | -
1-(5-phosphoribosyl)-5-[(5-phosphoribosylamino)methylideneamino)imidazole-4-carboxamide isomerase | 1-(5-Phosphoribosyl)-5-[(5-phosphoribosylamino)methylideneamino]imidazole-4-carboxamide <=> 5-[(5-phospho-1-deoxyribulos-1-ylamino)methylideneamino]-1-(5-phosphoribosyl)imidazole-4-carboxamide | cytosol | 5.3.1.16 | k141_21_33 or k141_21_34 | -
Imidazole-glycerol-3-phosphate synthase | L-Glutamine + 5-[(5-phospho-1-deoxyribulos-1-ylamino)methylideneamino]-1-(5-phosphoribosyl)imidazole-4-carboxamide => 5-Amino-1-(5-Phospho-D-ribosyl)imidazole-4-carboxamide + D-erythro-1-(Imidazol-4-yl)glycerol 3-phosphate + L-Glutamate + H+ | cytosol | 2.4.2.-, 4.1.3.- | k141_21_32 or k141_21_34 or (k141_21_32 and k141_21_34) | -
Imidazoleglycerol-phosphate dehydratase | D-erythro-1-(Imidazol-4-yl)glycerol 3-phosphate => H2O + 3-(Imidazol-4-yl)-2-oxopropyl phosphate | cytosol | 4.2.1.19 | k141_21_31 | -